Glycolysis / Gluconeogenesis in Eubacterium cellulosolvens 6
Subsystem of EMBL GEMs Eubacterium cellulosolvens 6, a genome-scale metabolic model of Eubacterium cellulosolvens 6. It holds 16 reactions and 24 genes.
The model file names no subsystems; reactions are grouped by the subsystem or pathway that their identifiers have in BiGG, VMH, KEGG or MetaCyc, so a group may be only a fragment of its pathway.

reaction | equation | compartment | EC | gene rule | PMID
Enolase | D-Glycerate 2-phosphate <=> H2O + Phosphoenolpyruvate | cytosol | 4.2.1.11 | WP_004602172.1 | -
Pyruvate kinase | ADP + H+ + Phosphoenolpyruvate => ATP + Pyruvate | cytosol | 2.7.1.40 | WP_004603164.1 | -
Glucose 6 phosphate isomerase | Beta D glucose 6 phosphate <=> D-Fructose 6-phosphate | cytosol | 5.3.1.9 | WP_004603319.1 | -
Phosphofructokinase | ATP + D-Fructose 6-phosphate => ADP + D-Fructose 1,6-bisphosphate + H+ | cytosol | 2.7.1.11 | WP_004602995.1 or WP_004603943.1 | -
Fructose-bisphosphate aldolase | D-Fructose 1,6-bisphosphate <=> Dihydroxyacetone phosphate + Glyceraldehyde 3-phosphate | cytosol | 4.1.2.13 | WP_004604075.1 | -
Triose-phosphate isomerase | Dihydroxyacetone phosphate <=> Glyceraldehyde 3-phosphate | cytosol | 5.3.1.1 | WP_004602800.1 | -
Glyceraldehyde-3-phosphate dehydrogenase | Glyceraldehyde 3-phosphate + NAD+ + Phosphate <=> 3-Phospho-D-glyceroyl phosphate + H+ + NADH | cytosol | 1.2.1.59 | WP_004602802.1 | -
Phosphoglycerate kinase | 3-Phospho-D-glycerate + ATP <=> 3-Phospho-D-glyceroyl phosphate + ADP | cytosol | 2.7.2.3 | WP_004602801.1 | -
Glucose-6-phosphate isomerase | D-Glucose 6-phosphate <=> D-Fructose 6-phosphate | cytosol | 5.3.1.9 | WP_004603319.1 | -
Hexokinase (D-glucose:ATP) | ATP + D-Glucose => ADP + D-Glucose 6-phosphate + H+ | cytosol | 2.7.1.2 | WP_004603728.1 | -
Phosphoglycerate mutase | D-Glycerate 2-phosphate <=> 3-Phospho-D-glycerate | cytosol | 5.4.2.12 | WP_004602424.1 or WP_004602473.1 or WP_004602938.1 or WP_004603483.1 or WP_004604171.1 | -
1,4-alpha-glucan branching enzyme (glycogen -> bglycogen) | Glycogen => Branching glycogen | cytosol | 2.4.1.18 | WP_004603339.1 | -
Glycogen phosphorylase | Branching glycogen + Phosphate => D-Glucose 1-phosphate | cytosol | 2.4.1.1 | WP_004603574.1 or WP_004603669.1 | -
Glucose-1-phosphate adenylyltransferase | ATP + D-Glucose 1-phosphate + H+ => ADPglucose + Diphosphate | cytosol | 2.7.7.27 | WP_004603217.1 or WP_004603218.1 or WP_004603269.1 or WP_044975446.1 | -
Glycogen synthase (ADPGlc) | ADPglucose => ADP + Glycogen + H+ | cytosol | 2.4.1.21 | WP_004603378.1 or WP_004604088.1 | -
Glycogen phosphorylase | Glycogen + Phosphate => D-Glucose 1-phosphate | cytosol | - | WP_004603339.1 or WP_004603574.1 or WP_004603669.1 | -